EMBL GEMs Corynebacterium jeddahense JCB: Cofactor and Prosthetic Group Biosynthesis
Organism: Corynebacterium jeddahense JCB
97 reactions and 79 genes.
The model file names no subsystems; reactions are grouped by the subsystem or pathway that their identifiers have in BiGG, VMH, KEGG or MetaCyc, so a group may be only a fragment of its pathway.

- 4-amino-4-deoxychorismate -> 4-Aminobenzoate + H+ + Pyruvate in the cytosol. 4-aminobenzoate synthase (EC 4.1.3.38), encoded by WP_042404879.1 or WP_042407589.1.
- 4-Aminobenzoate + 6-hydroxymethyl-dihydropterin pyrophosphate -> Dihydropteroate + Diphosphate in the cytosol. Dihydropteroate synthase (EC 2.5.1.15), encoded by WP_042406169.1 or WP_042407440.1.
- ATP + Dihydropteroate + L-Glutamate -> ADP + 7,8-Dihydrofolate + H+ + Phosphate in the cytosol. Dihydrofolate synthase (EC 6.3.2.17), encoded by WP_042405049.1.
- 7,8-Dihydrofolate + H+ + NADPH <-> NADP+ + 5,6,7,8-Tetrahydrofolate in the cytosol. Dihydrofolate reductase (EC 1.5.1.3), encoded by WP_042409958.1.
- Glyceraldehyde 3-phosphate + H+ + Pyruvate -> CO2 + 1-deoxy-D-xylulose 5-phosphate in the cytosol. 1-deoxy-D-xylulose 5-phosphate synthase (EC 2.2.1.7), encoded by WP_042407976.1.
- 1-deoxy-D-xylulose 5-phosphate + H+ + NADPH -> 2-C-methyl-D-erythritol 4-phosphate + NADP+ in the cytosol. 1-deoxy-D-xylulose reductoisomerase (EC 1.1.1.267), encoded by WP_042405156.1.
- 2-C-methyl-D-erythritol 4-phosphate + CTP + H+ -> 4-(cytidine 5'-diphospho)-2-C-methyl-D-erythritol + Diphosphate in the cytosol. 2-C-methyl-D-erythritol 4-phosphate cytidylyltransferase (EC 2.7.7.60), encoded by WP_042407787.1.
- 4-(cytidine 5'-diphospho)-2-C-methyl-D-erythritol + ATP -> 2-phospho-4-(cytidine 5'-diphospho)-2-C-methyl-D-erythritol + ADP + H+ in the cytosol. 4-(cytidine 5'-diphospho)-2-C-methyl-D-erythritol kinase (EC 2.7.1.148), encoded by WP_042409139.1.
- 2-phospho-4-(cytidine 5'-diphospho)-2-C-methyl-D-erythritol -> 2-C-methyl-D-erythritol 2,4-cyclodiphosphate + CMP in the cytosol. 2-C-methyl-D-erythritol 2,4-cyclodiphosphate synthase (EC 4.6.1.12), encoded by WP_042410444.1.
- 2-C-methyl-D-erythritol 2,4-cyclodiphosphate + NADH -> 1-hydroxy-2-methyl-2-(E)-butenyl 4-diphosphate + H2O + NAD+ in the cytosol. 2C-methyl-D-erythritol 2,4 cyclodiphosphate dehydratase, encoded by WP_042405160.1.
- H+ + 1-hydroxy-2-methyl-2-(E)-butenyl 4-diphosphate + NADH -> Dimethylallyl diphosphate + H2O + NAD+ in the cytosol. 1-hydroxy-2-methyl-2-(E)-butenyl 4-diphosphate reductase (dmpp) (EC 1.17.1.2), encoded by WP_042404701.1 or WP_042406458.1.
- Dimethylallyl diphosphate + Isopentenyl diphosphate -> Geranyl diphosphate + Diphosphate in the cytosol. Dimethylallyltranstransferase (EC 2.5.1.1), encoded by WP_042405773.1.
- Geranyl diphosphate + Isopentenyl diphosphate -> Farnesyl diphosphate + Diphosphate in the cytosol. Geranyltranstransferase (EC 2.5.1.10), encoded by WP_042405357.1 or WP_042405773.1 or WP_042407814.1.
- Farnesyl diphosphate + 5 Isopentenyl diphosphate -> All-trans-Octaprenyl diphosphate + 5 Diphosphate in the cytosol. Octaprenyl pyrophosphate synthase (EC 2.5.1.90), encoded by WP_042405773.1.
- 1,4-Dihydroxy-2-naphthoate + All-trans-Octaprenyl diphosphate -> 2-Demethylmenaquinone 8 + CO2 + H+ + Diphosphate in the cytosol. 1,4-dihydroxy-2-naphthoate octaprenyltransferase, encoded by WP_042408085.1.
- H+ + 1-hydroxy-2-methyl-2-(E)-butenyl 4-diphosphate + NADH -> H2O + Isopentenyl diphosphate + NAD+ in the cytosol. 1-hydroxy-2-methyl-2-(E)-butenyl 4-diphosphate reductase (ipdp) (EC 1.17.1.2), encoded by WP_042404701.1 or WP_042406458.1.
- ATP + L-Cysteine + 1-deoxy-D-xylulose 5-phosphate + L-Tyrosine -> 4-Methyl-5-(2-phosphoethyl)-thiazole + L-Alanine + AMP + CO2 + H+ + H2O + Diphosphate + 4-Hydroxy-benzyl alcohol in the cytosol. Thiazole phosphate synthesis, encoded by WP_042406767.1 or WP_042406773.1.
- 2-Methyl-4-amino-5-hydroxymethylpyrimidine diphosphate + 4-Methyl-5-(2-phosphoethyl)-thiazole + H+ -> Diphosphate + Thiamin monophosphate in the cytosol. Thiamine-phosphate diphosphorylase (EC 2.5.1.3), encoded by WP_042406776.1.
- ATP + Thiamin monophosphate -> ADP + Thiamine diphosphate in the cytosol. Thiamine-phosphate kinase (EC 2.7.4.16), encoded by WP_081764445.1.
- 2-Oxoglutarate + H+ + Thiamine diphosphate -> CO2 + Succinate semialdehyde-thiamin diphosphate anion in the cytosol. 2-oxoglutarate decarboxylase (EC 4.1.1.71), encoded by WP_042405809.1.
- Isochorismate + Succinate semialdehyde-thiamin diphosphate anion -> 2-Succinyl-6-hydroxy-2,4-cyclohexadiene-1-carboxylate + Pyruvate + Thiamine diphosphate in the cytosol. 2-succinyl-6-hydroxy-2,4-cyclohexadiene 1-carboxylate synthase, encoded by WP_042405809.1.
- 2-Succinyl-6-hydroxy-2,4-cyclohexadiene-1-carboxylate -> H2O + O-Succinylbenzoate in the cytosol. O-succinylbenzoate-CoA synthase (EC 4.2.1.113), encoded by WP_042405793.1.
- ATP + CoA + O-Succinylbenzoate -> AMP + Diphosphate + O-Succinylbenzoyl-CoA in the cytosol. O-succinylbenzoate-CoA ligase (EC 6.2.1.26), encoded by WP_042410407.1.
- O-Succinylbenzoyl-CoA -> CoA + 1,4-Dihydroxy-2-naphthoate in the cytosol. Naphthoate synthase (EC 4.1.3.36), encoded by WP_042405798.1.
- H2O + Thiamine diphosphate -> H+ + Phosphate + Thiamin monophosphate in the cytosol. Thiamin pyrophosphatase (EC 3.6.1.15), encoded by WP_042410242.1.
- 5-amino-1-(5-phospho-D-ribosyl)imidazole + H2O -> 4-Amino-2-methyl-5-phosphomethylpyrimidine + 2 Formate + 4 H+ in the cytosol. 4-amino-2-methyl-5-phosphomethylpyrimidine synthetase, encoded by WP_042406795.1.
- 4-Amino-2-methyl-5-phosphomethylpyrimidine + ATP -> 2-Methyl-4-amino-5-hydroxymethylpyrimidine diphosphate + ADP in the cytosol. Phosphomethylpyrimidine kinase (EC 2.7.4.7), encoded by WP_081764559.1.
- 2-Methyl-4-amino-5-hydroxymethylpyrimidine diphosphate + H2O -> 4-Amino-2-methyl-5-phosphomethylpyrimidine + H+ + Phosphate in the cytosol. 2-Methyl-4-amino-5-hydroxymethylpyrimidine diphosphatase, encoded by WP_042410242.1 or WP_052333717.1.
- 5-amino-1-(5-phospho-D-ribosyl)imidazole + H2O + NAD+ -> 4-Amino-2-methyl-5-phosphomethylpyrimidine + 2 Formate + 3 H+ + NADH in the cytosol. 4-amino-2-methyl-5-phosphomethylpyrimidine synthetase, encoded by WP_042406795.1.
- L-Aspartate + Ubiquinone-8 -> H+ + Iminoaspartate + Ubiquinol-8 in the cytosol. L-aspartate oxidase, no gene assigned.
- Dihydroxyacetone phosphate + Iminoaspartate -> 2 H2O + Phosphate + Quinolinate in the cytosol. Quinolinate synthase (EC 2.5.1.72), encoded by WP_081764538.1.
- 2 H+ + 5-Phospho-alpha-D-ribose 1-diphosphate + Quinolinate -> CO2 + Nicotinate D-ribonucleotide + Diphosphate in the cytosol. Nicotinate-nucleotide diphosphorylase (carboxylating) (EC 2.4.2.19), encoded by WP_081764540.1.
- L-Cysteine + Dethiobiotin -> L-Alanine + Biotin + 2 H+ in the cytosol. Biotin synthase (ala-L producing), encoded by WP_042407685.1.
- Dethiobiotin + 2 Sulfur <-> Biotin + Hydrogen sulfide in the cytosol. Biotin synthase (EC 2.8.1.6), encoded by WP_042407685.1.
- D-Ribulose 5-phosphate -> 3,4-dihydroxy-2-butanone 4-phosphate + Formate + H+ in the cytosol. 3,4-Dihydroxy-2-butanone-4-phosphate synthase (EC 4.1.99.12), no gene assigned.
- 4-(1-D-Ribitylamino)-5-aminouracil + 3,4-dihydroxy-2-butanone 4-phosphate -> 6,7-Dimethyl-8-(1-D-ribityl)lumazine + 2 H2O + Phosphate in the cytosol. Riboflavin synthase (EC 2.5.1.78), encoded by WP_042404803.1 and WP_074432459.1.
- 2 6,7-Dimethyl-8-(1-D-ribityl)lumazine -> 4-(1-D-Ribitylamino)-5-aminouracil + Riboflavin in the cytosol. Riboflavin synthase (EC 2.5.1.9), encoded by WP_042404803.1 and WP_074432459.1.
- ATP + Riboflavin -> ADP + FMN + H+ in the cytosol. Riboflavin kinase (EC 2.7.1.26), encoded by WP_042404668.1.
- ATP + FMN + H+ -> FAD + Diphosphate in the cytosol. FMN adenylyltransferase (EC 2.7.7.2), encoded by WP_042404668.1.
- FMN + H+ + NADH -> Reduced FMN + NAD+ in the cytosol. FMN reductase (EC 1.5.1.42), encoded by WP_042405205.1 or WP_074432466.1.
- FMN + H+ + NADPH -> Reduced FMN + NADP+ in the cytosol. FMN reductase (EC 1.5.1.39), encoded by WP_042405205.1.
- ATP + GDP -> AMP + H+ + Guanosine 3',5'-bis(diphosphate) in the cytosol. GDP diphosphokinase (EC 2.7.6.5), encoded by WP_042406665.1.
- H2O + Guanosine 3',5'-bis(diphosphate) -> GDP + Diphosphate in the cytosol. Guanosine-3',5'-bis(diphosphate) 3'-diphosphatase (EC 3.1.7.2), encoded by WP_042406665.1.
- Oxidized glutathione + H+ + NADPH <-> 2 Reduced glutathione + NADP+ in the cytosol. Glutathione oxidoreductase (EC 1.8.1.7), encoded by WP_042409361.1.
- GTP + H2O -> 2-Amino-4-hydroxy-6-(erythro-1,2,3-trihydroxypropyl)dihydropteridine triphosphate + Formate + H+ in the cytosol. GTP cyclohydrolase I (EC 3.5.4.16), encoded by WP_042407439.1.
- 2-Amino-4-hydroxy-6-(erythro-1,2,3-trihydroxypropyl)dihydropteridine triphosphate + H2O -> Dihydroneopterin monophosphate + H+ + Diphosphate in the cytosol. Dihydroneopterin triphosphate pyrophosphatase (EC 3.6.1.67), encoded by WP_042408120.1 or WP_042408357.1 or WP_042409887.1.
- Dihydroneopterin monophosphate + H2O -> Dihydroneopterin + Phosphate in the cytosol. Dihydroneopterin monophosphate dephosphorylase (EC 3.6.1.-), encoded by WP_042408120.1 or WP_081764613.1.
- Dihydroneopterin <-> 6-hydroxymethyl dihydropterin + Glycolaldehyde in the cytosol. Dihydroneopterin aldolase reversible (EC 4.1.2.25), encoded by WP_042407441.1.
- 6-hydroxymethyl dihydropterin + ATP -> 6-hydroxymethyl-dihydropterin pyrophosphate + AMP + H+ in the cytosol. 6-hydroxymethyl-dihydropterin pyrophosphokinase (EC 2.7.6.3), no gene assigned.
- GTP + 3 H2O -> 2,5-Diamino-6-(ribosylamino)-4-(3H)-pyrimidinone 5'-phosphate + Formate + 2 H+ + Diphosphate in the cytosol. GTP cyclohydrolase II (25drapp) (EC 3.5.4.25), no gene assigned.
- 2,5-Diamino-6-(ribosylamino)-4-(3H)-pyrimidinone 5'-phosphate + H+ + H2O -> 5-Amino-6-(5'-phosphoribosylamino)uracil + Ammonium in the cytosol. Diaminohydroxyphosphoribosylaminopryrimidine deaminase (25drapp) (EC 3.5.4.26), encoded by WP_042404805.1.
- 5-Amino-6-(5'-phosphoribosylamino)uracil + H+ + NADPH -> 5-Amino-6-(5'-phosphoribitylamino)uracil + NADP+ in the cytosol. 5-amino-6-(5-phosphoribosylamino)uracil reductase (EC 1.1.1.193), encoded by WP_042409335.1.
- 5-Amino-6-(5'-phosphoribitylamino)uracil + H2O -> 4-(1-D-Ribitylamino)-5-aminouracil + Phosphate in the cytosol. Pyrimidine phosphatase (EC 3.1.3.-), no gene assigned.
- ATP + GTP -> AMP + Guanosine 3'-diphosphate 5'-triphosphate + H+ in the cytosol. GTP diphosphokinase (EC 2.7.6.5), encoded by WP_042404854.1 or WP_042405004.1.
- Guanosine 3'-diphosphate 5'-triphosphate + H2O -> GTP + Diphosphate in the cytosol. Guanosine 3'-diphosphate 5'-triphosphate 3'-diphosphatase (EC 3.1.7.2), encoded by WP_042406665.1.
- 4-Amino-5-hydroxymethyl-2-methylpyrimidine + ATP -> 4-Amino-2-methyl-5-phosphomethylpyrimidine + ADP + H+ in the cytosol. Hydroxymethylpyrimidine kinase (ATP) (EC 2.7.1.49), encoded by WP_042406605.1 or WP_081764559.1.
- Chorismate <-> Isochorismate in the cytosol. Isochorismate synthase (EC 5.4.4.2), encoded by WP_081764516.1.
- H2O + Isochorismate -> 2,3-Dihydro-2,3-dihydroxybenzoate + Pyruvate in the cytosol. Isochorismatase (EC 3.3.2.1), no gene assigned.
- 2,3-Dihydro-2,3-dihydroxybenzoate + NAD+ <-> 2,3-Dihydroxybenzoate + H+ + NADH in the cytosol. 2,3-dihydro-2,3-dihydroxybenzoate dehydrogenase (EC 1.3.1.28), no gene assigned.
- 2,3-Dihydroxybenzoate + ATP -> (2,3-Dihydroxybenzoyl)adenylate + Diphosphate in the cytosol. 2,3-dihydroxybenzoate adenylate synthase (EC 2.7.7.58), no gene assigned.
- 3 (2,3-Dihydroxybenzoyl)adenylate + 3 L-seryl-AMP -> 6 AMP + Enterochelin + 9 H+ in the cytosol. Enterochelin synthase, no gene assigned.
- 3-Methyl-2-oxobutanoate + H2O + 5,10-Methylenetetrahydrofolate -> 2-Dehydropantoate + 5,6,7,8-Tetrahydrofolate in the cytosol. 3-methyl-2-oxobutanoate hydroxymethyltransferase (EC 2.1.2.11), no gene assigned.
- 2-Dehydropantoate + H+ + NADPH -> NADP+ + (R)-Pantoate in the cytosol. 2-dehydropantoate 2-reductase (EC 1.1.1.169), no gene assigned.
- Beta-Alanine + ATP + (R)-Pantoate -> AMP + H+ + (R)-Pantothenate + Diphosphate in the cytosol. Pantothenate synthase (EC 6.3.2.1), encoded by WP_042407702.1.
- ATP + (R)-Pantothenate -> D-4'-Phosphopantothenate + ADP + H+ in the cytosol. Pantothenate kinase (EC 2.7.1.33), encoded by WP_042407813.1.
- D-4'-Phosphopantothenate + CTP + L-Cysteine -> N-((R)-4-Phosphopantothenoyl)-L-cysteine + CMP + H+ + Diphosphate in the cytosol. Phosphopantothenate-cysteine ligase (EC 6.3.2.5), encoded by WP_042408035.1.
- N-((R)-4-Phosphopantothenoyl)-L-cysteine + H+ -> CO2 + Pantetheine 4'-phosphate in the cytosol. Phosphopantothenoylcysteine decarboxylase (EC 4.1.1.36), encoded by WP_042408035.1.
- ATP + H+ + Pantetheine 4'-phosphate -> Dephospho-CoA + Diphosphate in the cytosol. Pantetheine-phosphate adenylyltransferase (EC 2.7.7.3), encoded by WP_042404725.1.
- ATP + Dephospho-CoA -> ADP + CoA + H+ in the cytosol. Dephospho-CoA kinase (EC 2.7.1.24), encoded by WP_042404699.1.
- H2O + NAD+ -> AMP + 2 H+ + NMN in the cytosol. NAD diphosphatase (EC 3.6.1.9), encoded by WP_042407042.1 or WP_042408329.1.
- ATP + NAD+ -> ADP + H+ + NADP+ in the cytosol. NAD kinase (EC 2.7.1.23), encoded by WP_042406968.1.
- H2O + NAD+ -> ADPribose + H+ + Nicotinamide in the cytosol. NAD nucleosidase (EC 3.5.1.-), no gene assigned.
- H2O + Nicotinamide -> Nicotinate + Ammonium in the cytosol. Nicotinamidase (EC 3.5.1.19), encoded by WP_042404973.1.
- ATP + H2O + Nicotinate + 5-Phospho-alpha-D-ribose 1-diphosphate -> ADP + Nicotinate D-ribonucleotide + Phosphate + Diphosphate in the cytosol. Nicotinic acid mononucleotide pyrophosphorylase (EC 6.3.4.21), encoded by WP_042404939.1.
- ATP + Deamino-NAD+ + Ammonium -> AMP + H+ + NAD+ + Diphosphate in the cytosol. NAD synthase (nh3) (EC 6.3.1.5), encoded by WP_042404927.1.
- ATP + H+ + L-Serine <-> Diphosphate + L-seryl-AMP in the cytosol. (L-seryl)adenylate synthase, encoded by WP_052333878.1.
- Coproporphyrinogen III + 2 H+ + O2 -> 2 CO2 + 2 H2O + Protoporphyrinogen IX in the cytosol. Coproporphyrinogen oxidase (O2 required) (EC 1.3.3.3), encoded by WP_042406622.1.
- 1.5 O2 + Protoporphyrinogen IX -> 3 H2O + Protoporphyrin in the cytosol. Protoporphyrinogen oxidase (aerobic) (EC 1.3.3.4), encoded by WP_042405569.1 or WP_042406495.1.
- Fe2+ + Protoporphyrin -> 2 H+ + Protoheme in the cytosol. Ferrochelatase (EC 4.99.1.1), encoded by WP_042409244.1.
- L-Glutamate 1-semialdehyde <-> 5-Amino-4-oxopentanoate in the cytosol. Glutamate-1-semialdehyde aminotransferase (EC 5.4.3.8), encoded by WP_042405576.1.
- 2 5-Amino-4-oxopentanoate -> H+ + 2 H2O + Porphobilinogen in the cytosol. Porphobilinogen synthase (EC 4.2.1.24), encoded by WP_042405558.1.
- H2O + 4 Porphobilinogen -> Hydroxymethylbilane + 4 Ammonium in the cytosol. Hydroxymethylbilane synthase (EC 4.3.1.8), encoded by WP_042405555.1.
- Hydroxymethylbilane -> H2O + Uroporphyrinogen III in the cytosol. Uroporphyrinogen-III synthase (EC 4.2.1.75), encoded by WP_042405556.1.
- 2 S-Adenosyl-L-methionine + Uroporphyrinogen III -> 2 S-Adenosyl-L-homocysteine + Dihydrosirohydrochlorin + H+ in the cytosol. Uroporphyrinogen methyltransferase (EC 2.1.1.107), encoded by WP_052333889.1.
- Dihydrosirohydrochlorin + NAD+ -> H+ + NADH + Sirohydrochlorin in the cytosol. Sirohydrochlorin dehydrogenase (NAD) (EC 1.3.1.76), encoded by WP_052333889.1.
- Fe2+ + Sirohydrochlorin -> 3 H+ + Siroheme in the cytosol. Sirohydrochlorin ferrochelatase (EC 4.99.1.4), encoded by WP_052333889.1.
- Dihydrosirohydrochlorin + NAD+ -> H+ + NADH + Sirohydrochlorin 2 in the cytosol. SHCHD3, encoded by WP_052333889.1.
- 4 H+ + Uroporphyrinogen III -> 4 CO2 + Coproporphyrinogen III in the cytosol. Uroporphyrinogen decarboxylase (uroporphyrinogen III) (EC 4.1.1.37), encoded by WP_042405567.1.
- L-Glutamyl-tRNA(Glu) + H+ + NADPH -> L-Glutamate 1-semialdehyde + NADP+ + TRNA (Glu) in the cytosol. Glutamyl-tRNA reductase (EC 1.2.1.70), encoded by WP_074432481.1.
- ATP + L-Glutamate + TRNA (Glu) -> AMP + L-Glutamyl-tRNA(Glu) + Diphosphate in the cytosol. Glutamyl-tRNA synthetase (EC 6.1.1.24), encoded by WP_042410328.1.
- H2O + Pyridoxamine 5'-phosphate -> Phosphate + Pyridoxamine in the cytosol. Hypothetical enyme (EC 3.1.3.74), encoded by WP_042409660.1.
- ATP + Pyridoxamine -> ADP + H+ + Pyridoxamine 5'-phosphate in the cytosol. Pyridoxamine kinase (EC 2.7.1.35), encoded by WP_042406605.1.
- O2 + Pyridoxine 5'-phosphate -> Hydrogen peroxide + Pyridoxal 5'-phosphate in the cytosol. Pyridoxine 5'-phosphate oxidase (EC 1.4.3.5), encoded by WP_042408955.1.
- H2O + Pyridoxal 5'-phosphate -> Phosphate + Pyridoxal in the cytosol. Pyridoxal 5-phosphate phosphatase (EC 3.1.3.74), encoded by WP_042405874.1 or WP_042406605.1 or WP_042409660.1 or WP_052333717.1.
- ATP + Pyridoxal -> ADP + H+ + Pyridoxal 5'-phosphate in the cytosol. Pyridoxal kinase (EC 2.7.1.35), encoded by WP_042406605.1.
- H2O + Pyridoxine 5'-phosphate -> Phosphate + Pyridoxine in the cytosol. Pyridoxine 5-phosphate phosphatase (EC 3.1.3.74), encoded by WP_042405874.1 or WP_042406605.1 or WP_042409660.1.
- ATP + Pyridoxine -> ADP + H+ + Pyridoxine 5'-phosphate in the cytosol. Pyridoxine kinase (EC 2.7.1.35), encoded by WP_042406605.1.